Glycolysis / Gluconeogenesis in Lacticaseibacillus paracasei subsp. paracasei
Subsystem of Lactobacillus paracasei subsp. paracasei CNCM I-4649 (Tjmoutinho/Lactobacillus), a genome-scale metabolic model of Lacticaseibacillus paracasei subsp. paracasei. It holds 22 reactions and 37 genes.
The model file names no subsystems; reactions are grouped by the subsystem or pathway that their identifiers have in BiGG, VMH, KEGG or MetaCyc, so a group may be only a fragment of its pathway.

reaction | equation | compartment | EC | gene rule | PMID
rxn00247_c: ATP:oxaloacetate carboxy-lyase (transphosphorylating;phosphoenolpyruvate-forming) | ATP + Oxaloacetate → ADP + CO2 + Phosphoenolpyruvate | cytosol | 4.1.1.49 | 1256211_._3_._peg_._1283 | -
rxn00519_c: ITP:oxaloacetate carboxy-lyase (adding ITP; phosphoenolpyruvate-forming) | Oxaloacetate + ITP ⇌ CO2 + Phosphoenolpyruvate + IDP | cytosol | 4.1.1.32 | 1256211_._3_._peg_._2721 or 1256211_._3_._peg_._2722 | -
rxn00148_c: ATP:pyruvate 2-O-phosphotransferase | ATP + Pyruvate ⇌ ADP + Phosphoenolpyruvate + H+ | cytosol | 2.7.1.40 | 1256211_._3_._peg_._2815 | -
rxn00459_c: 2-phospho-D-glycerate hydro-lyase (phosphoenolpyruvate-forming) | 2-Phospho-D-glycerate ⇌ H2O + Phosphoenolpyruvate | cytosol | 4.2.1.11 | 1256211_._3_._peg_._1351 or 1256211_._3_._peg_._1352 or 1256211_._3_._peg_._2342 | -
rxn03482_c: Salicin 6-phosphate glucohydrolase | H2O + Salicin-6P → beta-D-Glucose 6-phosphate + Saligenin | cytosol | 3.2.1.86 | (1256211_._3_._peg_._2718 or 1256211_._3_._peg_._2868 or 1256211_._3_._peg_._822) or (1256211_._3_._peg_._2718 or 1256211_._3_._peg_._2868 or 1256211_._3_._peg_._822) | -
rxn02380_c: beta-D-Glucose 6-phosphate ketol-isomerase | beta-D-Glucose 6-phosphate ⇌ D-fructose-6-phosphate | cytosol | 5.3.1.9 | 1256211_._3_._peg_._1262 | -
rxn01169_c: ATP:beta-D-glucose 6-phosphotransferase | ATP + beta-D-Glucose ⇌ ADP + H+ + beta-D-Glucose 6-phosphate | cytosol | 2.7.1.1, 2.7.1.2 | 1256211_._3_._peg_._679 | -
rxn01977_c: alpha-D-Glucose 6-phosphate ketol-isomerase | D-glucose-6-phosphate ⇌ beta-D-Glucose 6-phosphate | cytosol | 5.1.3.15, 5.3.1.9 | 1256211_._3_._peg_._1262 | -
rxn00781_c: D-Glyceraldehyde-3-phosphate:NAD+ oxidoreductase(phosphorylating) | NAD + Phosphate + Glyceraldehyde3-phosphate ⇌ NADH + H+ + 1,3-Bisphospho-D-glycerate | cytosol | 1.2.1.12, 1.2.1.59 | 1256211_._3_._peg_._2345 or 1256211_._3_._peg_._2506 | -
rxn01100_c: ATP:3-phospho-D-glycerate 1-phosphotransferase | ATP + 3-Phosphoglycerate ⇌ ADP + 1,3-Bisphospho-D-glycerate | cytosol | 2.7.2.3 | 1256211_._3_._peg_._2344 | -
rxn01216_c: 3-phospho-D-glycerate 1,2-phosphomutase | H+ + 1,3-Bisphospho-D-glycerate ⇌ DPG | cytosol | 5.4.2.1, 5.4.2.4 | 1256211_._3_._peg_._2844 | -
rxn00305_c: GTP:oxaloacetate carboxy-lyase (adding GTP;phosphoenolpyruvate-forming) | Oxaloacetate + GTP → CO2 + GDP + Phosphoenolpyruvate | cytosol | 4.1.1.32 | 1256211_._3_._peg_._2721 or 1256211_._3_._peg_._2722 | -
rxn00499_c: (S)-Lactate:NAD+ oxidoreductase | NAD + L-Lactate ⇌ NADH + Pyruvate + H+ | cytosol | 1.1.1.27 | (1256211_._3_._peg_._2762 or 1256211_._3_._peg_._2980 or 1256211_._3_._peg_._395 or 1256211_._3_._peg_._657) or (1256211_._3_._peg_._2762 or 1256211_._3_._peg_._2980 or 1256211_._3_._peg_._395 or 1256211_._3_._peg_._657) | -
rxn00011_c: pyruvate:thiamin diphosphate acetaldehydetransferase (decarboxylating) | Pyruvate + TPP + H+ → CO2 + 2-Hydroxyethyl-ThPP | cytosol | 1.2.4.1, 2.2.1.6, 4.1.1.1 | 1256211_._3_._peg_._1848 or (1256211_._3_._peg_._1704 and 1256211_._3_._peg_._422) | -
rxn02342_c: 2-(alpha-Hydroxyethyl)thiamine diphosphate:lipoamide | Lipoamide + 2-Hydroxyethyl-ThPP ⇌ TPP + S-Acetyldihydrolipoamide | cytosol | 1.2.4.1 | 1256211_._3_._peg_._1704 and 1256211_._3_._peg_._422 | -
rxn01871_c: acetyl-CoA:enzyme N6-(dihydrolipoyl)lysine S-acetyltransferase | Acetyl-CoA + Dihydrolipoamide ⇌ CoA + S-Acetyldihydrolipoamide | cytosol | 2.3.1.12 | 1256211_._3_._peg_._2131 | -
rxn00747_c: D-glyceraldehyde-3-phosphate aldose-ketose-isomerase | Glyceraldehyde3-phosphate ⇌ Glycerone-phosphate | cytosol | 5.3.1.1 | 1256211_._3_._peg_._1644 or 1256211_._3_._peg_._2343 or 1256211_._3_._peg_._79 | -
rxn03481_c: Arbutin 6-phosphate glucohydrolase | H2O + Arbutin-6P → Quinol + beta-D-Glucose 6-phosphate | cytosol | 3.2.1.86 | (1256211_._3_._peg_._2718 or 1256211_._3_._peg_._2868 or 1256211_._3_._peg_._822) or (1256211_._3_._peg_._2718 or 1256211_._3_._peg_._2868 or 1256211_._3_._peg_._822) | -
rxn01106_c: 2-Phospho-D-glycerate 2,3-phosphomutase | 2-Phospho-D-glycerate ⇌ 3-Phosphoglycerate | cytosol | 5.4.2.1, 5.4.2.11, 5.4.2.12 | 1256211_._3_._peg_._2050 | -
rxn00543_c: Ethanol:NAD+ oxidoreductase | NAD + Ethanol ⇌ NADH + H+ + Acetaldehyde | cytosol | 1.1.1.1, 1.1.1.71 | (1256211_._3_._peg_._2358 or 1256211_._3_._peg_._239) or (1256211_._3_._peg_._2358 or 1256211_._3_._peg_._239) | -
rxn00704_c: alpha-D-Glucose 1-phosphate 1,6-phosphomutase | Glucose-1-phosphate ⇌ D-glucose-6-phosphate | cytosol | 5.4.2.2, 5.4.2.5 | 1256211_._3_._peg_._2232 or 1256211_._3_._peg_._2252 or 1256211_._3_._peg_._2914 or 1256211_._3_._peg_._891 | -
rxn01171_c: D-glucose 1-epimerase | D-Glucose ⇌ beta-D-Glucose | cytosol | 5.1.3.3 | 1256211_._3_._peg_._2581 or 1256211_._3_._peg_._2633 or 1256211_._3_._peg_._2634 | -